One subsystem of AGORA2 Mycobacterium avium subsp paratuberculosis JQ5, a genome-scale metabolic model of Mycobacterium avium subsp paratuberculosis JQ5, version 2.01: 11 reactions and 11 genes.
Reactions are grouped by the subsystem they have in other AGORA2 strains.

reaction | equation | compartment | EC | gene rule | PMID
adenylsuccinate lyase | N6-(1,2-Dicarboxyethyl)-AMP ⇌ AMP + Fumarate | cytoplasm | 4.3.2.2 | - | -
adenylosuccinate lyase | (S)-2-[5-Amino-1-(5-phospho-D-ribosyl)imidazole-4-carboxamido]succinate ⇌ 5-Amino-1-(5-Phospho-D-ribosyl)imidazole-4-carboxamide + Fumarate | cytoplasm | 4.3.2.2 | - | -
Phosphoribosylaminoimidazolecarboxamide Formyltransferase | 10-Formyltetrahydrofolate + 5-Amino-1-(5-Phospho-D-ribosyl)imidazole-4-carboxamide ⇌ 5-Formamido-1-(5-phospho-D-ribosyl)imidazole-4-carboxamide + 5,6,7,8-Tetrahydrofolate | cytoplasm | 2.1.2.3 | GYW_RS0103800 and GYW_RS0103800 | -
IMP Cyclohydrolase | Water + IMP ⇌ 5-Formamido-1-(5-phospho-D-ribosyl)imidazole-4-carboxamide | cytoplasm | 2.1.2.3, 3.5.4.10 | GYW_RS0103800 and GYW_RS0103800 | -
Glutamine Phosphoribosyldiphosphate Amidotransferase | L-glutamine + Water + 5-Phospho-alpha-D-ribose 1-diphosphate → L-glutamate + Diphosphate + 5-Phospho-beta-D-ribosylamine | cytoplasm | 2.4.2.14 | GYW_RS0118955 or WP_016706129.1 | -
phosphoribosylglycinamide synthetase | ATP + Glycine + 5-Phospho-beta-D-ribosylamine → ADP + N1-(5-Phospho-D-ribosyl)glycinamide + proton + hydrogenphosphate | cytoplasm | 6.3.4.13 | - | -
phosphoribosylglycinamide formyltransferase, irreversible | 10-Formyltetrahydrofolate + N1-(5-Phospho-D-ribosyl)glycinamide → N2-Formyl-N1-(5-phospho-D-ribosyl)glycinamide + proton + 5,6,7,8-Tetrahydrofolate | cytoplasm | 2.1.2.2 | GYW_RS0103805 or WP_003872825.1 or WP_003872825.1 or GYW_RS0103805 | -
Phosphoribosylformylglycinamidine Synthase | ATP + N2-Formyl-N1-(5-phospho-D-ribosyl)glycinamide + L-glutamine + Water → ADP + 2-(Formamido)-N1-(5-phospho-D-ribosyl)acetamidine + L-glutamate + proton + hydrogenphosphate | cytoplasm | 6.3.5.3 | GYW_RS0118890 and GYW_RS0118895 and GYW_RS0118940 | -
phosphoribosylaminoimidazole synthase | ATP + 2-(Formamido)-N1-(5-phospho-D-ribosyl)acetamidine → ADP + 5-amino-1-(5-phospho-D-ribosyl)imidazole + 2 proton + hydrogenphosphate | cytoplasm | 6.3.3.1 | GYW_RS0118960 or WP_003875799.1 or GYW_RS0118960 or WP_003875799.1 | -
Phosphoribosylaminoimidazole carboxylase | 5-amino-1-(5-phospho-D-ribosyl)imidazole + ATP + Bicarbonate → 5-amino-1-(5-phospho-D-ribosyl)imidazole-4-carboxylate + ADP + proton + hydrogenphosphate | cytoplasm | 4.1.1.21 | - | -
phosphoribosylaminoimidazolesuccinocarboxamide synthase | 5-amino-1-(5-phospho-D-ribosyl)imidazole-4-carboxylate + L-aspartate + ATP → (S)-2-[5-Amino-1-(5-phospho-D-ribosyl)imidazole-4-carboxamido]succinate + ADP + proton + hydrogenphosphate | cytoplasm | 6.3.2.6 | GYW_RS0118840 or WP_003875799.1 or GYW_RS0118960 | -

Subsystem: Purine synthesis